Pyruvate metabolism in Companilactobacillus paralimentarius
Subsystem of Lactobacillus paralimentarius strain KACC 16343 (Tjmoutinho/Lactobacillus), a genome-scale metabolic model of Companilactobacillus paralimentarius. It holds 8 reactions and 10 genes.
The model file names no subsystems; reactions are grouped by the subsystem or pathway that their identifiers have in BiGG, VMH, KEGG or MetaCyc, so a group may be only a fragment of its pathway.

reaction | equation | compartment | EC | gene rule | PMID
(R)-Lactate:ferricytochrome-c 2-oxidoreductase | 2 Cytochrome c3+ + D-Lactate ⇌ Pyruvate + 2 H+ + 2 Cytochrome c2+ | cytosol | 1.1.2.4 | 83526_._4_._peg_._1433 or 83526_._4_._peg_._528 or 83526_._4_._peg_._784 | -
Pyruvate:oxygen 2-oxidoreductase (phosphorylating) | O2 + Phosphate + Pyruvate + H+ → CO2 + H2O2 + Acetylphosphate | cytosol | 1.2.3.3 | 83526_._4_._peg_._934 | -
ATP:pyruvate,water phosphotransferase | H2O + ATP + Pyruvate → Phosphate + AMP + Phosphoenolpyruvate + 3 H+ | cytosol | 2.7.9.2 | 83526_._4_._peg_._1010 | -
(R)-Lactate:NAD+ oxidoreductase | NAD + D-Lactate ⇌ NADH + Pyruvate + H+ | cytosol | 1.1.1.28 | (83526_._4_._peg_._1433 or 83526_._4_._peg_._528 or 83526_._4_._peg_._784) or (83526_._4_._peg_._1433 or 83526_._4_._peg_._528 or 83526_._4_._peg_._784) | -
(S)-Lactate:ferricytochrome-c 2-oxidoreductase | 2 Cytochrome c3+ + L-Lactate ⇌ Pyruvate + 2 H+ + 2 Cytochrome c2+ | cytosol | 1.1.2.3 | 83526_._4_._peg_._646 or 83526_._4_._peg_._844 | -
oxaloacetate carboxy-lyase (pyruvate-forming) | Oxaloacetate + H+ → CO2 + Pyruvate | cytosol | 1.1.1.38, 1.1.1.40, 4.1.1.112 | 83526_._4_._peg_._235 | -
(S)-malate:NAD+ oxidoreductase (decarboxylating) | NAD + L-Malate → NADH + CO2 + Pyruvate | cytosol | 1.1.1.38, 1.1.1.39 | 83526_._4_._peg_._443 | -
(S)-Malate:NADP+ oxidoreductase(oxaloacetate-decarboxylating) | NADP + L-Malate → NADPH + CO2 + Pyruvate | cytosol | 1.1.1.40 | 83526_._4_._peg_._1227 | -

Genes: 83526_._4_._peg_._934, 83526_._4_._peg_._1433, 83526_._4_._peg_._528, 83526_._4_._peg_._784, 83526_._4_._peg_._1010, 83526_._4_._peg_._235, 83526_._4_._peg_._646, 83526_._4_._peg_._844, 83526_._4_._peg_._443, 83526_._4_._peg_._1227